pyrimidine deoxyribonucleotides de novo biosynthesis III in an organism or community that the file does not name
Subsystem of P_copri_DSM18205 (cumbof/muODE), a genome-scale metabolic model of an organism or community that the file does not name. It holds 17 reactions and 7 genes.

1. ATP phosphohydrolase (protein-secreting) (rxn00062_c0), EC 7.1.2.2
   H2O + ATP → Phosphate + H+ + ADP  (cytosol)
   Genes: NZ_GG662007_1_534 or NZ_GG662008_1_97 or NZ_GG662014_1_353 or NZ_GG662006_1_81 or NZ_GG662014_1_234 or NZ_GG662014_1_618

2. NAD+ phosphohydrolase (rxn00076_c0), EC 3.6.1.23, 3.6.1.9
   H2O + NAD → 2 H+ + AMP + Nicotinamide ribonucleotide  (cytosol)
   Genes: NZ_GG662013_1_51

3. FAD nucleotidohydrolase (rxn00121_c0), EC 3.6.1.23, 3.6.1.9
   H2O + FAD → 2 H+ + AMP + FMN  (cytosol)
   Genes: NZ_GG662013_1_51

4. UDP-glucose glucophosphohydrolase (rxn00212_c0), EC 3.6.1.23, 3.6.1.9
   H2O + UDP-glucose → 2 H+ + UMP + Glucose-1-phosphate  (cytosol)
   Genes: NZ_GG662013_1_51

5. GTP diphosphohydrolase (diphosphate-forming) (rxn00301_c0), EC 3.6.1.23, 3.6.1.9
   H2O + GTP → PPi + 2 H+ + GMP  (cytosol)
   Genes: NZ_GG662013_1_51

6. 3'-phosphoadenylyl-sulfate sulfohydrolase (rxn00359_c0), EC 3.6.1.23, 3.6.1.9
   H2O + 3-phosphoadenylylsulfate → 2 H+ + Adenosine 3-5-bisphosphate + Sulfate  (cytosol)
   Genes: NZ_GG662013_1_51

7. Uridine triphosphate pyrophosphohydrolase (rxn00463_c0), EC 3.6.1.23, 3.6.1.9
   H2O + UTP → PPi + 2 H+ + UMP  (cytosol)
   Genes: NZ_GG662013_1_51

8. Inosine 5'-triphosphate pyrophosphohydrolase (rxn00514_c0), EC 3.6.1.23, 3.6.1.9
   H2O + ITP → PPi + 2 H+ + IMP  (cytosol)
   Genes: NZ_GG662013_1_51

9. 2'-Deoxyguanosine 5'-triphosphate diphosphohydrolase (rxn01351_c0), EC 3.6.1.23, 3.6.1.9
   H2O + dGTP → PPi + 2 H+ + dGMP  (cytosol)
   Genes: NZ_GG662013_1_51

10. ATP:(d)GMP phosphotransferase (rxn01509_c0), EC 2.7.4.8
   H+ + ATP + dGMP ⇌ ADP + dGDP  (cytosol)

11. dUTP nucleotidohydrolase (rxn01519_c0), EC 3.6.1.23, 3.6.1.9
   H2O + dUTP → PPi + 2 H+ + dUMP  (cytosol)
   Genes: NZ_GG662013_1_51

12. XTP pyrophosphohydrolase (rxn01962_c0), EC 3.6.1.23, 3.6.1.9
   H2O + XTP → PPi + 2 H+ + XMP  (cytosol)
   Genes: NZ_GG662013_1_51

13. Deamino-NAD+ nucleotidohydrolase (rxn02154_c0), EC 3.6.1.23, 3.6.1.9
   H2O + Deamido-NAD → 2 H+ + AMP + Nicotinate ribonucleotide  (cytosol)
   Genes: NZ_GG662013_1_51

14. Dephospho-CoA nucleotidohydrolase (rxn02176_c0), EC 3.6.1.23, 3.6.1.9
   H2O + Dephospho-CoA → 2 H+ + AMP + Phosphopantetheine  (cytosol)
   Genes: NZ_GG662013_1_51

15. 2'-Deoxyinosine-5'-triphosphate pyrophosphohydrolase (rxn02518_c0), EC 3.6.1.23, 3.6.1.9
   H2O + dITP → PPi + 2 H+ + dIMP  (cytosol)
   Genes: NZ_GG662013_1_51

16. Dinucleotide nucleotidohydrolase (rxn05763_c0), EC 3.6.1.23, 3.6.1.9
   H2O + Dinucleotide → 2 Mononucleotide  (cytosol)
   Genes: NZ_GG662013_1_51

17. inosine triphosphate pyrophosphatase (rxn11771_c0), EC 3.6.1.23, 3.6.1.9
   H2O + 6-Thioinosine-5'-triphosphate → PPi + H+ + 6-Thioinosine 5'-monophosphate  (cytosol)
   Genes: NZ_GG662013_1_51